Amino acid metabolism: Glycine, serine and threonine metabolism in an organism or community that the file does not name
Subsystem of Model Exported from COBRA Toolbox (emilpaulitz/PCM), a genome-scale metabolic model of an organism or community that the file does not name. It holds 16 reactions and 28 genes.

reaction | equation | compartment | EC | gene rule | PMID
p-cumic alcohol:nad+ oxidoreductase | H2O + NAD+ + Betaine aldehyde ⇌ 2 H+ + Reduced nicotinamide adenine dinucleotide + Betaine | chloroplast | 1.2.1.8 | COBRAProtein181 | -
aspartate kinase | L-Aspartate + Adenosine 5'-triphosphate → Adenosine 5'-diphosphate + 4-Phospho-L-aspartate | chloroplast | 2.7.2.4, 1.1.1.3 | COBRAProtein13 or COBRAProtein35 | -
aspartate-semialdehyde dehydrogenase | H+ + Reduced nicotinamide adenine dinucleotide phosphate + 4-Phospho-L-aspartate → Orthophosphate + NADP+ + L-Aspartate 4-semialdehyde | chloroplast | 1.2.1.11 | COBRAProtein375 or COBRAProtein153 | -
homoserine dehydrogenase | H+ + Reduced nicotinamide adenine dinucleotide phosphate + L-Aspartate 4-semialdehyde ⇌ NADP+ + L-Homoserine | chloroplast | 1.1.1.3 | COBRAProtein407 or COBRAProtein164 or COBRAProtein13 | -
atp:l-homoserine o-phosphotransferase | Adenosine 5'-triphosphate + L-Homoserine → H+ + Adenosine 5'-diphosphate + O-Phospho-L-homoserine | chloroplast | 2.7.1.39 | COBRAProtein186 | -
threonine synthase | H2O + O-Phospho-L-homoserine → Orthophosphate + L-Threonine | chloroplast | 4.2.3.1 | COBRAProtein473 or COBRAProtein482 or COBRAProtein538 or COBRAProtein507 or COBRAProtein49 or COBRAProtein293 or COBRAProtein159 or COBRAProtein186 | -
threonine ammonia-lyase | L-Threonine → H+ + Ammonia + 2-Oxobutanoate | chloroplast | 4.3.1.19 | COBRAProtein464 or COBRAProtein188 | -
l-threonine aldolase | L-Threonine → Glycine + Acetaldehyde | chloroplast | 4.1.2.5 | COBRAProtein156 or COBRAProtein74 | -
glycine oxidase | H2O + Oxygen + Glycine → H+ + Ammonia + Glyoxalate + Hydrogen peroxide | chloroplast | 1.4.3.19 | COBRAProtein168 | -
phosphoglycerate dehydrogenase | NAD+ + D-Glycerate 3-phosphate → H+ + Reduced nicotinamide adenine dinucleotide + 3-Phosphonooxypyruvate | chloroplast | 1.1.1.95 | COBRAProtein383 or COBRAProtein167 or COBRAProtein104 | -
phosphoserine transaminase | L-Glutamate + 3-Phosphonooxypyruvate ⇌ 2-Oxoglutarate + O-Phospho-L-serine | chloroplast | 2.6.1.52 | COBRAProtein167 or COBRAProtein104 | -
phosphoserine phosphatase | H2O + O-Phospho-L-serine → Orthophosphate + L-Serine | chloroplast | 3.1.3.3 | COBRAProtein520 or COBRAProtein452 | -
serine racemase | L-Serine → D-Serine | chloroplast | 5.1.1.18 | COBRAProtein61 | -
d-serine ammonia-lyase | D-Serine ⇌ H+ + Ammonia + Pyruvate | chloroplast | 4.3.1.18 | COBRAProtein61 | -
l-serine ammonia-lyase | L-Serine → H+ + Ammonia + Pyruvate | chloroplast | 4.3.1.17 | COBRAProtein419 or COBRAProtein61 | -
tryptophan synthase | L-Serine + 1-C-(Indol-3-yl)glycerol 3-phosphate → H2O + D-Glyceraldehyde 3-phosphate + L-Tryptophan | chloroplast | 4.2.1.20 | COBRAProtein357 | -